Amino acids and related molecules in Kocuria palustris MU14 1
Subsystem of EMBL GEMs Kocuria palustris MU14 1, a genome-scale metabolic model of Kocuria palustris MU14 1. It holds 6 reactions and 4 genes.
The model file names no subsystems; reactions are grouped by the subsystem or pathway that their identifiers have in BiGG, VMH, KEGG or MetaCyc, so a group may be only a fragment of its pathway.

1. Acetylornithine deacetylase, EC 3.5.1.14, 3.5.1.16
   N2-Acetyl-L-ornithine + H2O -> Acetate + L Ornithine  (cytosol)
   Genes: WP_053447418.1

2. Ornithine carbamoyltransferase, EC 2.1.3.3
   Carbamoyl phosphate + L Ornithine <-> L-Citrulline + H+ + Phosphate  (cytosol)

3. Gamma glutamyltransferase, EC 3.4.19, 3.4.19.13
   Reduced glutathione + H2O <-> Cys-Gly + L-Glutamate  (extracellular space)
   Genes: WP_053447424.1

4. Tryptophanase  L cysteine, EC 4.4.1.1, 4.4.1.28, 4.4.1.8
   L-Cysteine + H2O -> H+ + Hydrogen sulfide + Ammonium + Pyruvate  (cytosol)
   Genes: WP_082330857.1

5. L methionine S oxide reductase  trdrd, EC 1.8.4.13, 1.8.4.14
   Reduced thioredoxin + L Methionine S oxide -> H2O + L-Methionine + Oxidized thioredoxin  (cytosol)
   Genes: msrA

6. L methionine S oxide reductase  H2O2
   Hydrogen peroxide + L-Methionine -> H2O + L Methionine S oxide  (cytosol)
   Genes: msrA